Path2Models BMID000000141650: Fatty acid degradation
Organism: Cyanothece sp. (strain PCC 8801)
4 reactions and 6 genes.
The model assigns no subsystems; reactions are grouped by the KEGG pathway of their KEGG reaction, so a group may be only a fragment of its pathway. Arrows are two-way because the pipeline did not curate directions.

- diphosphate(3-) + AMP + palmitoyl-CoA ⇌ palmitate + CoA + ATP in the intracellular. Palmitate:CoA ligase (AMP-forming) (EC 6.2.1.12, 6.2.1.3), encoded by PCC8801_0332.
- H2O + aldehyde + an oxidized electron acceptor ⇌ H(+) + AH2 + fatty acid anion in the intracellular. aldehyde:acceptor oxidoreductase (EC 1.2.99.3, 1.2.99.6, 1.2.99.7), encoded by MetaCyc_GHLK_372_MONOMER.
- H2O + aldehyde + NAD(+) ⇌ 2 H(+) + NADH(2-) + fatty acid anion in the intracellular. Aldehyde:NAD+ oxidoreductase (EC 1.2.1.3, 1.2.1.5), encoded by PCC8801_1527 or MetaCyc_GHLK_4220_MONOMER.
- H(+) + NADH(2-) + aldehyde ⇌ NAD(+) + a primary alcohol in the intracellular. primary_alcohol:NAD+ oxidoreductase (EC 1.1.1.1, 1.1.1.71), encoded by PCC8801_3587 or MetaCyc_GHLK_3776_MONOMER.